Escherichia_coli_Nissle_1917_SEED_model (chan-csu/modelEcnLggExoMetabolomes): Pentose phosphate pathway
Organism: Escherichia coli Nissle 1917
13 reactions and 16 genes.
The model file names no subsystems; reactions are grouped by the subsystem or pathway that their identifiers have in BiGG, VMH, KEGG or MetaCyc, so a group may be only a fragment of its pathway.

1. Phosphofructokinase (s7p), EC 2.7.1.-, 2.7.1.11
   ATP + Sedoheptulose 7-phosphate → H+ + ADP + Sedoheptulose 1,7-bisphosphate  (cytosol)
   Genes: ECOLIN_RS22555
   Note: PROTEIN_ASSOCIATION:ECOLIN_RS22555

2. Sedoheptulose 1,7-bisphosphate D-glyceraldehyde-3-phosphate-lyase, EC 4.1.2.-, 4.1.2.13
   Sedoheptulose 1,7-bisphosphate ⇌ Dihydroxyacetone phosphate + D-Erythrose 4-phosphate  (cytosol)
   Genes: ECOLIN_RS16255
   Note: PROTEIN_ASSOCIATION:ECOLIN_RS16255

3. Transaldolase, EC 2.2.1.2
   Sedoheptulose 7-phosphate + Glyceraldehyde 3-phosphate ⇌ D-Fructose 6-phosphate + D-Erythrose 4-phosphate  (cytosol)
   Genes: ECOLIN_RS00045 or ECOLIN_RS14060
   Note: PROTEIN_ASSOCIATION:(ECOLIN_RS00045 or ECOLIN_RS14060)

4. Transketolase, EC 2.2.1.1
   D-Fructose 6-phosphate + Glyceraldehyde 3-phosphate ⇌ D-Xylulose 5-phosphate + D-Erythrose 4-phosphate  (cytosol)
   Genes: (ECOLIN_RS16330 or ECOLIN_RS14065) or ECOLIN_RS22015
   Note: GPR from KBase (rxn00785): ECOLIN_RS22015

5. Ribulose 5-phosphate 3-epimerase, EC 5.1.3.1
   D-Ribulose 5-phosphate ⇌ D-Xylulose 5-phosphate  (cytosol)
   Genes: ECOLIN_RS19345
   Note: PROTEIN_ASSOCIATION:ECOLIN_RS19345

6. Transketolase, EC 2.2.1.1
   Sedoheptulose 7-phosphate + Glyceraldehyde 3-phosphate ⇌ D-Xylulose 5-phosphate + Alpha-D-Ribose 5-phosphate  (cytosol)
   Genes: (ECOLIN_RS16330 or ECOLIN_RS14065) or ECOLIN_RS22015
   Note: GPR from KBase (rxn01200): ECOLIN_RS22015

7. Ribose-5-phosphate isomerase, EC 5.3.1.6
   Alpha-D-Ribose 5-phosphate ⇌ D-Ribulose 5-phosphate  (cytosol)
   Genes: ECOLIN_RS16215 or ECOLIN_RS23690
   Note: PROTEIN_ASSOCIATION:(ECOLIN_RS16215 or ECOLIN_RS23690)

8. Glucose 6-phosphate dehydrogenase, EC 1.1.1.363, 1.1.1.49
   NADP+ + D-Glucose 6-phosphate ⇌ H+ + NADPH + 6-phospho-D-glucono-1,5-lactone  (cytosol)
   Genes: ECOLIN_RS10315
   Note: PROTEIN_ASSOCIATION:ECOLIN_RS10315

9. 6-phosphogluconolactonase, EC 3.1.1.31
   H2O + 6-phospho-D-glucono-1,5-lactone → H+ + 6-Phospho-D-gluconate  (cytosol)
   Genes: ECOLIN_RS04085
   Note: PROTEIN_ASSOCIATION:ECOLIN_RS04085

10. 6-phosphogluconate dehydratase, EC 4.2.1.12
   6-Phospho-D-gluconate → H2O + 2-Dehydro-3-deoxy-D-gluconate 6-phosphate  (cytosol)
   Genes: ECOLIN_RS10310
   Note: PROTEIN_ASSOCIATION:ECOLIN_RS10310

11. 2-dehydro-3-deoxy-phosphogluconate aldolase, EC 4.1.2.14, 4.1.2.55
   2-Dehydro-3-deoxy-D-gluconate 6-phosphate → Pyruvate + Glyceraldehyde 3-phosphate  (cytosol)
   Genes: ECOLIN_RS10305
   Note: PROTEIN_ASSOCIATION:ECOLIN_RS10305

12. Phosphogluconate dehydrogenase, EC 1.1.1.351, 1.1.1.44
   NADP+ + 6-Phospho-D-gluconate → CO2 + NADPH + D-Ribulose 5-phosphate  (cytosol)
   Genes: ECOLIN_RS11990
   Note: PROTEIN_ASSOCIATION:ECOLIN_RS11990

13. Deoxyribokinase, EC 2.7.1.15
   H+ + ADP + 2-Deoxy-D-ribose 5-phosphate ⇌ ATP + Thyminose  (cytosol)
   Genes: ECOLIN_RS01580
   Note: PROTEIN_ASSOCIATION:ECOLIN_RS01580